Lactobacillus farciminis strain CNCM-I-3699-R (Tjmoutinho/Lactobacillus): Fatty acid elongation
Organism: Companilactobacillus farciminis
6 reactions and 1 gene.
The model file names no subsystems; reactions are grouped by the subsystem or pathway that their identifiers have in BiGG, VMH, KEGG or MetaCyc, so a group may be only a fragment of its pathway.

1. Hexanoyl-CoA:acetyl-CoA C-acyltransferase, EC 2.3.1.16
   Acetyl-CoA + Hexanoyl-CoA <=> CoA + 3-Oxooctanoyl-CoA  (cytosol)
   Genes: 1612_._28_._peg_._1375

2. Octanoyl-CoA:acetyl-CoA C-acyltransferase, EC 2.3.1.16
   Acetyl-CoA + Octanoyl-CoA <=> CoA + 3-Oxodecanoyl-CoA  (cytosol)
   Genes: 1612_._28_._peg_._1375

3. myristoyl-CoA:acetylCoA C-myristoyltransferase, EC 2.3.1.155, 2.3.1.16
   Acetyl-CoA + Myristoyl-CoA <=> CoA + 3-Oxopalmitoyl-CoA  (cytosol)
   Genes: 1612_._28_._peg_._1375

4. Decanoyl-CoA:acetyl-CoA C-acyltransferase, EC 2.3.1.16
   Acetyl-CoA + Decanoyl-CoA <=> CoA + 3-Oxododecanoyl-CoA  (cytosol)
   Genes: 1612_._28_._peg_._1375

5. butanoyl-CoA:acetyl-CoA C-butanoyltransferase, EC 2.3.1.16, 2.3.1.9
   Acetyl-CoA + Butyryl-CoA <=> CoA + 3-Oxohexanoyl-CoA  (cytosol)
   Genes: 1612_._28_._peg_._1375 or 1612_._28_._peg_._1375

6. Lauroyl-CoA:acetyl-CoA C-acyltransferase, EC 2.3.1.16
   Acetyl-CoA + Lauroyl-CoA <=> CoA + 3-Oxotetradecanoyl-CoA  (cytosol)
   Genes: 1612_._28_._peg_._1375